One subsystem of AGORA2 Pseudomonas stutzeri DSM 10701, a genome-scale metabolic model of Pseudomonas stutzeri DSM 10701, version 2.01: 16 reactions and 13 genes.
Reactions are grouped by the subsystem they have in other AGORA2 strains.

1. Alpha-Amylase, Extracellular (Strch1 -> Strch2), periplasmatic
   8 H2O + starch, structure 1 (1,6-{7[1,4-Glc], 4[1,4-Glc]}) -> 8 D-glucose + starch, structure 2 (1,6-{2[1,4-Glc], [1,4-Glc]})  (periplasm)

2. Oligo-1, 6-Glucosidase (Strch2 ->Strch3), Extracellular, periplasmatic
   H2O + starch, structure 2 (1,6-{2[1,4-Glc], [1,4-Glc]}) -> D-glucose + Maltose  (periplasm)

3. 1,4-beta-D-Glucan glucohydrolase, reversible, EC 3.2.1.21
   cellobiose + H2O <-> 2 beta D-glucose  (cytoplasm)
   Genes: PSJM300_RS13370
   MetaNetX MNXR14507

4. glycogen synthase (ADPGlc), EC 2.4.1.21
   ADP alpha-D-glucoside(2-) -> ADP + Glycogen + H+  (cytoplasm)
   Genes: PSJM300_RS09720
   MetaNetX MNXR80378

5. glycogen phosphorylase
   Glycogen + phosphate -> D-Glucose 1-phosphate  (cytoplasm)
   Genes: PSJM300_RS18110
   MetaNetX MNXR93939

6. maltose-6-phosphate hydrolase, EC 3.2.1.122
   H2O + Maltose 6-phosphate -> D-Glucose 6-phosphate + D-glucose  (cytoplasm)
   MetaNetX MNXR93691

7. alpha,alpha-trehalose-phosphate synthase (UDP-forming), EC 2.4.1.15
   D-Glucose 6-phosphate + UDPglucose -> H+ + alpha,alpha-Trehalose 6-phosphate + UDP  (cytoplasm)
   Genes: PSJM300_RS15035
   MetaNetX MNXR69996

8. trehalose-phosphatase, EC 3.1.3.12
   H2O + alpha,alpha-Trehalose 6-phosphate -> phosphate + Trehalose  (cytoplasm)
   Genes: PSJM300_RS15040
   MetaNetX MNXR5121

9. maltose trehalose isomerase, EC 5.4.99.16
   Trehalose <-> Maltose  (cytoplasm)
   Genes: PSJM300_RS02355 or PSJM300_RS00260 or PSJM300_RS09620
   MetaNetX MNXR3648

10. Amylomaltase (maltotriose), EC 2.4.1.25
   Maltose + maltotriose -> D-glucose + Maltotetraose  (cytoplasm)
   Genes: PSJM300_RS09710
   MetaNetX MNXR94163

11. Amylomaltase (maltotetraose), EC 2.4.1.25
   Maltose + Maltotetraose -> D-glucose + maltopentaose  (cytoplasm)
   Genes: PSJM300_RS09710
   MetaNetX MNXR94164

12. Amylomaltase (maltopentaose), EC 2.4.1.25
   Maltose + maltopentaose -> D-glucose + Maltohexaose  (cytoplasm)
   Genes: PSJM300_RS09710
   MetaNetX MNXR94165

13. Amylomaltase (maltohexaose), EC 2.4.1.25
   Maltose + Maltohexaose -> D-glucose + maltoheptaose  (cytoplasm)
   Genes: PSJM300_RS09710
   MetaNetX MNXR94166

14. Alpha-Glucosidase, EC 3.2.1.20
   H2O + Maltose -> 2 D-glucose  (cytoplasm)
   Genes: PSJM300_RS02360 or PSJM300_RS07900
   KEGG R00028; MetaNetX MNXR101350

15. maltose O-acetyltransferase, EC 2.3.1.79
   Acetyl-CoA + Maltose <-> Acetyl-maltose + CoA  (cytoplasm)
   Genes: PSJM300_RS07930
   MetaNetX MNXR3392

16. Alpha, Alpha-Trehalase, EC 3.2.1.28
   H2O + Trehalose -> 2 D-glucose  (cytoplasm)
   Genes: PSJM300_RS01955
   KEGG R06103; MetaNetX MNXR95163

Subsystem: Starch and sucrose metabolism